Acarbose and validamycin biosynthesis - Halorubrum sp. BOL3-1
KEGG pathway halb00525
Organism: Halorubrum sp. BOL3-1 (Prokaryotes > Archaea > Methanobacteriota > Halorubrum)
Genes are placed on KEGG's reference pathway by orthology. The organism may not use every step.
Class: Metabolism > Biosynthesis of other secondary metabolites

Reactions
- D-Glucose 1-phosphate => dTDP-glucose. dTTP + D-Glucose 1-phosphate <=> Diphosphate + dTDP-glucose (R02328, EC 2.7.7.24). Catalysed by glucose-1-phosphate thymidylyltransferase: EKH57_05745, EKH57_04850, EKH57_05000, EKH57_05435; UDP-N-acetylglucosamine diphosphorylase / glucose-1-phosphate thymidylyltransferase / UDP-N-acetylgalactosamine diphosphorylase / glucosamine-1-phosphate N-acetyltransferase / galactosamine-1-phosphate N-acetyltransferase: EKH57_04995.
- dTDP-glucose => dTDP-4-oxo-6-deoxy-D-glucose. dTDP-glucose <=> dTDP-4-oxo-6-deoxy-D-glucose + H2O (R06513, EC 4.2.1.46). Catalysed by dTDP-glucose 4,6-dehydratase: EKH57_05375, EKH57_05630.
